One subsystem of AGORA2 Enterococcus faecalis RC73, a genome-scale metabolic model of Enterococcus faecalis RC73, version 2.01: 4 reactions and 2 genes.

- L-Glutamate 5-semialdehyde => 1-Pyrroline-5-carboxylate + H2O + H+ in the cytosol. L-Glutamate 5-Semialdehyde Dehydratase (Spontaneous), no gene assigned.
- Carbamoyl phosphate + Ornithine <=> L-citrulline + H+ + phosphate in the cytosol. ornithine carbamoyltransferase (EC 2.1.3.3), encoded by 1158678.3.160_21.peg or 1158678.3.2225_21.peg.
- H+ + Ornithine => CO2 + Putrescine in the cytosol. Ornithine Decarboxylase (EC 4.1.1.17), no gene assigned.
- S-Adenosylmethioninamine + Putrescine => 5-Methylthioadenosine + H+ + Spermidine in the cytosol. Spermidine Synthase (EC 2.5.1.16), no gene assigned.

Subsystem: Urea cycle